One subsystem of KBase model GCF_000010625.1, a genome-scale metabolic model of Microcystis aeruginosa NIES-843: 15 reactions and 18 genes.
The model file names no subsystems; reactions are grouped by the subsystem or pathway that their identifiers have in BiGG, VMH, KEGG or MetaCyc, so a group may be only a fragment of its pathway.

1. ATP:L-aspartate 4-phosphotransferase, EC 2.7.2.4
   ATP + L-Aspartate <-> ADP + 4-Phospho-L-aspartate  (cytosol)
   Genes: MAE_RS21490
   KEGG R00480

2. L-Aspartate-4-semialdehyde:NADP+ oxidoreductase (phosphorylating), EC 1.2.1.11
   NADPH + H+ + 4-Phospho-L-aspartate -> NADP + Phosphate + L-Aspartate4-semialdehyde  (cytosol)
   Genes: MAE_RS27405
   KEGG R02291

3. L-Homoserine:NAD+ oxidoreductase, EC 1.1.1.3
   NAD + L-Homoserine <-> NADH + H+ + L-Aspartate4-semialdehyde  (cytosol)
   Genes: MAE_RS19530 and MAE_RS24565
   KEGG R01773

4. L-Homoserine:NADP+ oxidoreductase, EC 1.1.1.3
   NADP + L-Homoserine <-> NADPH + H+ + L-Aspartate4-semialdehyde  (cytosol)
   Genes: MAE_RS19530 and MAE_RS24565
   KEGG R01775

5. glycine:oxygen oxidoreductase (deaminating), EC 1.4.3.19, 1.4.3.2, 1.4.3.3
   H2O + O2 + Glycine -> NH3 + H2O2 + Glyoxalate  (cytosol)
   Genes: MAE_RS06490
   KEGG R00366

6. ATP:L-homoserine O-phosphotransferase, EC 2.7.1.39
   ATP + L-Homoserine <-> ADP + H+ + O-Phospho-L-homoserine  (cytosol)
   Genes: MAE_RS08100 and MAE_RS07435
   KEGG R01771

7. O-phospho-L-homoserine phosphate-lyase (adding water;L-threonine-forming), EC 4.2.3.1, 4.2.99.2
   H2O + O-Phospho-L-homoserine -> Phosphate + L-Threonine  (cytosol)
   Genes: MAE_RS25910 and MAE_RS07490
   KEGG R01466

8. L-threonine ammonia-lyase (2-oxobutanoate-forming), EC 4.3.1.19
   L-Threonine -> NH3 + 2-Oxobutyrate  (cytosol)
   Genes: MAE_RS13265
   KEGG R00996

9. 3-Phospho-D-glycerate:NAD+ 2-oxidoreductase, EC 1.1.1.95
   NAD + 3-Phosphoglycerate <-> NADH + H+ + 3-Phosphonooxypyruvate  (cytosol)
   Genes: MAE_RS22010
   KEGG R01513

10. L-Serine:pyruvate aminotransferase, EC 2.6.1.51
   L-Alanine + Hydroxypyruvate -> Pyruvate + L-Serine  (cytosol)
   KEGG R00585

11. 5,10-Methylenetetrahydrofolate:glycine hydroxymethyltransferase, EC 2.1.2.1
   H2O + Glycine + 5-10-Methylenetetrahydrofolate <-> L-Serine + Tetrahydrofolate  (cytosol)
   Genes: MAE_RS16770
   KEGG R00945

12. L-serine hydro-lyase [adding 1-C-(indol-3-yl)glycerol 3-phosphate; L-tryptophan and glyceraldehyde-3-phosphate-forming], EC 4.2.1.20
   L-Serine + Indoleglycerol phosphate -> H2O + L-Tryptophan + Glyceraldehyde3-phosphate  (cytosol)
   Genes: MAE_RS09160 and MAE_RS07800
   KEGG R02722

13. S-aminomethyldihydrolipoylprotein:(6S)-tetrahydrofolate aminomethyltransferase (ammonia-forming), EC 2.1.2.10
   Tetrahydrofolate + S-Aminomethyldihydrolipoylprotein -> NH3 + 5-10-Methylenetetrahydrofolate + Dihydrolipolprotein  (cytosol)
   Genes: MAE_RS25725 and MAE_RS14130
   KEGG R04125

14. dihydrolipoylprotein:NAD+ oxidoreductase, EC 1.8.1.4
   NAD + Dihydrolipolprotein <-> NADH + H+ + Lipoylprotein  (cytosol)
   Genes: MAE_RS21895 or (MAE_RS16870 and MAE_RS14130) or MAE_RS14130
   KEGG R03815

15. glycine:lipoylprotein oxidoreductase (decarboxylating and acceptor-aminomethylating), EC 1.4.4.2
   Glycine + H+ + Lipoylprotein -> CO2 + S-Aminomethyldihydrolipoylprotein  (cytosol)
   Genes: MAE_RS16870
   KEGG R03425

Genes: MAE_RS21895, MAE_RS16870, MAE_RS14130, MAE_RS21490, MAE_RS16770, MAE_RS06490, MAE_RS19530, MAE_RS24565, MAE_RS27405, MAE_RS13265, MAE_RS08100, MAE_RS07435, MAE_RS25910, MAE_RS07490, MAE_RS22010, MAE_RS25725, MAE_RS09160, MAE_RS07800

Subsystem: Glycine, serine and threonine metabolism